Pathway: Microbial metabolism in diverse environments - Mirounga angustirostris (Northern elephant seal)
KEGG pathway mano01120
Organism: Mirounga angustirostris (Northern elephant seal) (Eukaryotes > Animals > Mammals > Carnivora)
The steps and any description are KEGG's general ones. This genome's genes are matched to them by orthology.
Only part of this genome's gene assignments is listed here.
Class: Pathway map

[Pentose phosphate pathway, oxidative phase, glucose-6P => ribulose-5P (module M00006, complete in this genome)]
1) beta-D-Glucose 6-phosphate <=> D-Glucono-1,5-lactone 6-phosphate. beta-D-Glucose 6-phosphate + NADP+ <=> D-Glucono-1,5-lactone 6-phosphate + NADPH + H+ (R02736, EC 1.1.1.363, 1.1.1.49). Catalysed by glucose-6-phosphate 1-dehydrogenase: G6PD (123851012). Alternatively: beta-D-Glucose 6-phosphate + NAD+ <=> D-Glucono-1,5-lactone 6-phosphate + NADH + H+ (R10907, EC 1.1.1.363). Catalysed by glucose-6-phosphate 1-dehydrogenase: G6PD.
2) D-Glucono-1,5-lactone 6-phosphate <=> 6-Phospho-D-gluconate. D-Glucono-1,5-lactone 6-phosphate + H2O <=> 6-Phospho-D-gluconate (R02035, EC 3.1.1.31). Catalysed by 6-phosphogluconolactonase: PGLS (123833945).
3) 6-Phospho-D-gluconate <=> D-Ribulose 5-phosphate. 6-Phospho-D-gluconate + NADP+ <=> D-Ribulose 5-phosphate + CO2 + NADPH + H+ (R01528, EC 1.1.1.44). Catalysed by 6-phosphogluconate dehydrogenase: PGD (123860450). Alternatively: 6-Phospho-D-gluconate + NAD+ <=> D-Ribulose 5-phosphate + CO2 + NADH + H+ (R10221, EC 1.1.1.343). Catalysed by 6-phosphogluconate dehydrogenase: PGD.

[Pentose phosphate pathway, non-oxidative phase, fructose-6P => ribose-5P (module M00007, complete in this genome)]
1) D-Fructose 6-phosphate + D-Glyceraldehyde 3-phosphate <=> D-Erythrose 4-phosphate + D-Xylulose 5-phosphate (R01067, EC 2.2.1.1). Catalysed by transketolase: TKT (123833712), TKTL1 (123843103), TKTL2 (123847489).
2) D-Erythrose 4-phosphate + D-Fructose 6-phosphate <=> Sedoheptulose 7-phosphate + D-Glyceraldehyde 3-phosphate. Sedoheptulose 7-phosphate + D-Glyceraldehyde 3-phosphate <=> D-Erythrose 4-phosphate + D-Fructose 6-phosphate (R08575, EC 2.2.1.2). Catalysed by transaldolase: TALDO1 (123856817).
3) Sedoheptulose 7-phosphate + D-Glyceraldehyde 3-phosphate <=> D-Ribose 5-phosphate + D-Xylulose 5-phosphate (R01641, EC 2.2.1.1). Catalysed by transketolase: TKT, TKTL1, TKTL2.
4) D-Xylulose 5-phosphate <=> D-Ribulose 5-phosphate. Reaction R01529.
5) D-Ribulose 5-phosphate <=> D-Ribose 5-phosphate. D-Ribose 5-phosphate <=> D-Ribulose 5-phosphate (R01056, EC 5.3.1.6). Catalysed by ribose 5-phosphate isomerase A: RPIA (123851075).

[Pentose phosphate pathway (Pentose phosphate cycle) (module M00004, partly present)]
1) beta-D-Glucose 6-phosphate <=> D-Glucono-1,5-lactone 6-phosphate. Reaction R02736 (G6PD), as in step 1 of module M00006. Alternatively: Reaction R10907 (G6PD), as in step 1 of module M00006.
2) D-Glucono-1,5-lactone 6-phosphate <=> 6-Phospho-D-gluconate. Reaction R02035 (PGLS), as in step 2 of module M00006.
3) 6-Phospho-D-gluconate <=> D-Ribulose 5-phosphate. Reaction R01528 (PGD), as in step 3 of module M00006. Alternatively: Reaction R10221 (PGD), as in step 3 of module M00006.
4) D-Ribulose 5-phosphate <=> D-Xylulose 5-phosphate. Reaction R01529.
5) From the product of step 3: D-Ribulose 5-phosphate <=> D-Ribose 5-phosphate. Reaction R01056 (RPIA), as in step 5 of module M00007.
6) D-Ribose 5-phosphate + D-Xylulose 5-phosphate <=> Sedoheptulose 7-phosphate + D-Glyceraldehyde 3-phosphate. Reaction R01641 (TKT, TKTL1, TKTL2), as in step 3 of module M00007.
7) Sedoheptulose 7-phosphate + D-Glyceraldehyde 3-phosphate <=> D-Erythrose 4-phosphate + D-Fructose 6-phosphate. Reaction R08575 (TALDO1), as in step 2 of module M00007.
8) D-Erythrose 4-phosphate + D-Xylulose 5-phosphate <=> D-Fructose 6-phosphate + D-Glyceraldehyde 3-phosphate. Reaction R01067 (TKT, TKTL1, TKTL2), as in step 1 of module M00007.
9) D-Fructose 6-phosphate <=> alpha-D-Glucose 6-phosphate. alpha-D-Glucose 6-phosphate <=> D-Fructose 6-phosphate (R13199, EC 5.3.1.9). Catalysed by glucose-6-phosphate isomerase: GPI (123855525).
10) alpha-D-Glucose 6-phosphate <=> beta-D-Glucose 6-phosphate (R02739, EC 5.3.1.9). Catalysed by glucose-6-phosphate isomerase: GPI.

[Reductive pentose phosphate cycle (Calvin cycle) (module M00165, partly present)]
1) CO2 + D-Ribulose 1,5-bisphosphate <=> 3-Phospho-D-glycerate. Reaction R00024.
2) 3-Phospho-D-glycerate <=> 3-Phospho-D-glyceroyl phosphate. ATP + 3-Phospho-D-glycerate <=> ADP + 3-Phospho-D-glyceroyl phosphate (R01512, EC 2.7.2.3). Catalysed by phosphoglycerate kinase: PGK2 (123836973), PGK1 (123847953).
3) 3-Phospho-D-glyceroyl phosphate <=> D-Glyceraldehyde 3-phosphate. Reaction R01061 or R01063.
4) D-Glyceraldehyde 3-phosphate <=> Glycerone phosphate (R01015, EC 5.3.1.1). Catalysed by triosephosphate isomerase (TIM): TPI1 (123844015).
5) D-Glyceraldehyde 3-phosphate + Glycerone phosphate <=> D-Fructose 1,6-bisphosphate. D-Fructose 1,6-bisphosphate <=> Glycerone phosphate + D-Glyceraldehyde 3-phosphate (R01068, EC 4.1.2.13). Catalysed by fructose-bisphosphate aldolase, class I: ALDOA (123844603), ALDOB (123849851), ALDOC (123853558).
6) D-Fructose 1,6-bisphosphate <=> D-Fructose 6-phosphate. D-Fructose 1,6-bisphosphate + H2O <=> D-Fructose 6-phosphate + Orthophosphate (R00762, EC 3.1.3.11). Catalysed by fructose-1,6-bisphosphatase I: FBP2 (123849610), FBP1 (123849611).
7) D-Fructose 6-phosphate + D-Glyceraldehyde 3-phosphate <=> D-Erythrose 4-phosphate + D-Xylulose 5-phosphate. Reaction R01067 (TKT, TKTL1, TKTL2), as in step 1 of module M00007.
8) D-Erythrose 4-phosphate + Glycerone phosphate <=> Sedoheptulose 1,7-bisphosphate. Sedoheptulose 1,7-bisphosphate <=> Glycerone phosphate + D-Erythrose 4-phosphate (R01829, EC 4.1.2.13). Catalysed by fructose-bisphosphate aldolase, class I: ALDOA, ALDOB, ALDOC.
9) From the product of step 7: D-Erythrose 4-phosphate + D-Fructose 6-phosphate <=> Sedoheptulose 7-phosphate + D-Glyceraldehyde 3-phosphate. Reaction R08575 (TALDO1), as in step 2 of module M00007.
10) From the product of step 8: Sedoheptulose 1,7-bisphosphate <=> Sedoheptulose 7-phosphate. Reaction R01845.
11) Sedoheptulose 7-phosphate + D-Glyceraldehyde 3-phosphate <=> D-Ribose 5-phosphate + D-Xylulose 5-phosphate. Reaction R01641 (TKT, TKTL1, TKTL2), as in step 3 of module M00007.
12) D-Ribose 5-phosphate <=> D-Ribulose 5-phosphate. Reaction R01056 (RPIA), as in step 5 of module M00007.
13) From the product of step 11: D-Xylulose 5-phosphate <=> D-Ribulose 5-phosphate. Reaction R01529.
14) D-Ribulose 5-phosphate <=> D-Ribulose 1,5-bisphosphate. Reaction R01523.

[Further reactions]
* Acetyl-CoA <=> Malonyl-CoA. ATP + Acetyl-CoA + HCO3- <=> ADP + Orthophosphate + Malonyl-CoA (R00742, EC 6.4.1.2). Catalysed by acetyl-CoA carboxylase / biotin carboxylase 2: ACACB (123852982); acetyl-CoA carboxylase / biotin carboxylase 1: ACACA (123854757).
* 3-Hydroxypropionyl-CoA <=> Propenoyl-CoA. 3-Hydroxypropionyl-CoA <=> Propenoyl-CoA + H2O (R03045, EC 4.2.1.17). Catalysed by enoyl-CoA hydratase: ECHS1 (123846978); enoyl-CoA hydratase / 3-hydroxyacyl-CoA dehydrogenase / 3,2-trans-enoyl-CoA isomerase: EHHADH (123863548); enoyl-CoA hydratase / long-chain 3-hydroxyacyl-CoA dehydrogenase: HADHA (123850893).
* Propanoyl-CoA <=> (S)-Methylmalonyl-CoA. ATP + Propanoyl-CoA + HCO3- <=> ADP + Orthophosphate + (S)-Methylmalonyl-CoA (R01859, EC 6.4.1.3). Catalysed by propionyl-CoA carboxylase alpha subunit: PCCA (123839866); propionyl-CoA carboxylase beta subunit: PCCB (123863795).
* (R)-Methylmalonyl-CoA <=> Succinyl-CoA (R00833, EC 5.4.99.2). Catalysed by methylmalonyl-CoA mutase: MMUT (123837795).
* Succinate <=> Fumarate. Quinone + Succinate <=> Hydroquinone + Fumarate (R02164, EC 1.3.5.1). Catalysed by succinate dehydrogenase (ubiquinone) iron-sulfur subunit: SDHB (123860026); succinate dehydrogenase (ubiquinone) cytochrome b560 subunit: 123834777, SDHC (123845881); succinate dehydrogenase (ubiquinone) membrane anchor subunit: SDHD (123857810).
* Crotonoyl-CoA <=> (S)-3-Hydroxybutanoyl-CoA. (S)-3-Hydroxybutanoyl-CoA <=> Crotonoyl-CoA + H2O (R03026, EC 4.2.1.17). Catalysed by enoyl-CoA hydratase: ECHS1; enoyl-CoA hydratase / 3-hydroxyacyl-CoA dehydrogenase / 3,2-trans-enoyl-CoA isomerase: EHHADH; enoyl-CoA hydratase / long-chain 3-hydroxyacyl-CoA dehydrogenase: HADHA.
* (S)-3-Hydroxybutanoyl-CoA <=> Acetoacetyl-CoA. (S)-3-Hydroxybutanoyl-CoA + NAD+ <=> Acetoacetyl-CoA + NADH + H+ (R01975, EC 1.1.1.35). Catalysed by 3-hydroxyacyl-CoA dehydrogenase: HADH (123848878); enoyl-CoA hydratase / 3-hydroxyacyl-CoA dehydrogenase / 3,2-trans-enoyl-CoA isomerase: EHHADH.
* Acetoacetyl-CoA <=> Acetyl-CoA. 2 Acetyl-CoA <=> CoA + Acetoacetyl-CoA (R00238, EC 2.3.1.9). Catalysed by acetyl-CoA C-acetyltransferase: ACAT2 (123836794), ACAT1 (123857852).
* Pyruvate <=> Oxaloacetate. ATP + Pyruvate + HCO3- <=> ADP + Orthophosphate + Oxaloacetate (R00344, EC 6.4.1.1). Catalysed by pyruvate carboxylase: PC (123856911).
* Oxaloacetate <=> (S)-Malate. (S)-Malate + NAD+ <=> Oxaloacetate + NADH + H+ (R00342, EC 1.1.1.37). Catalysed by malate dehydrogenase: MDH1 (123851252).
* 2-Oxoglutarate <=> Isocitrate. Isocitrate + NADP+ <=> 2-Oxoglutarate + CO2 + NADPH + H+ (R00267, EC 1.1.1.42). Catalysed by isocitrate dehydrogenase: IDH1 (123838905), IDH2 (123841990).
* Isocitrate <=> cis-Aconitate. Isocitrate <=> cis-Aconitate + H2O (R01900, EC 4.2.1.3). Catalysed by aconitate hydratase: ACO2 (123843205), ACO1 (123850285).
* cis-Aconitate <=> Citrate. Citrate <=> cis-Aconitate + H2O (R01325, EC 4.2.1.3). Catalysed by aconitate hydratase: ACO2, ACO1.
* Citrate <=> Acetyl-CoA. ATP + Citrate + CoA <=> ADP + Orthophosphate + Acetyl-CoA + Oxaloacetate (R00352, EC 2.3.3.8). Catalysed by ATP citrate (pro-S)-lyase: ACLY (123854002).
* Oxaloacetate + Acetyl-CoA <=> Citrate. Citrate + CoA <=> Acetyl-CoA + H2O + Oxaloacetate (R00351, EC 2.3.3.1). Catalysed by citrate synthase: CS (123843631).
* Isocitrate <=> Oxalosuccinate. Isocitrate + NADP+ <=> Oxalosuccinate + NADPH + H+ (R01899, EC 1.1.1.42). Catalysed by isocitrate dehydrogenase: IDH1, IDH2.
* Oxalosuccinate <=> 2-Oxoglutarate. Oxalosuccinate <=> 2-Oxoglutarate + CO2 (R00268, EC 1.1.1.42). Catalysed by isocitrate dehydrogenase: IDH1, IDH2.
* 2-Oxoglutarate <=> L-Glutamate. L-Glutamate + NADP+ + H2O <=> 2-Oxoglutarate + Ammonia + NADPH + H+ (R00248, EC 1.4.1.3). Catalysed by glutamate dehydrogenase (NAD(P)+): GLUD1 (123846614).
* Glutaryl-CoA <=> Crotonoyl-CoA. Glutaryl-CoA + Electron-transferring flavoprotein <=> Crotonoyl-CoA + Reduced electron-transferring flavoprotein + CO2 (R02488, EC 1.3.8.6). Catalysed by glutaryl-CoA dehydrogenase: GCDH (123834049).
* L-2-Aminoadipate <=> 2-Oxoadipate. L-2-Aminoadipate + 2-Oxoglutarate <=> 2-Oxoadipate + L-Glutamate (R01939, EC 2.6.1.39). Catalysed by kynurenine/2-aminoadipate aminotransferase: AADAT (123840513).
* Glycine <=> L-Serine. 5,10-Methylenetetrahydrofolate + Glycine + H2O <=> Tetrahydrofolate + L-Serine (R00945, EC 2.1.2.1). Catalysed by glycine hydroxymethyltransferase: SHMT2 (123843606), SHMT1 (123854464).
* L-Serine <=> Hydroxypyruvate. L-Serine + Glyoxylate <=> Hydroxypyruvate + Glycine (R00588, EC 2.6.1.45). Catalysed by alanine-glyoxylate transaminase / serine-glyoxylate transaminase / serine-pyruvate transaminase: AGXT (123838261).
* Hydroxypyruvate <=> D-Glycerate. D-Glycerate + NAD+ <=> Hydroxypyruvate + NADH + H+ (R01388, EC 1.1.1.81). Catalysed by glyoxylate/hydroxypyruvate reductase: GRHPR (123849795).
* D-Glycerate <=> 2-Phospho-D-glycerate. D-Glycerate + ATP <=> 2-Phospho-D-glycerate + ADP (R08572, EC 2.7.1.165). Catalysed by glycerate 2-kinase: GLYCTK (123833735).
* 5-Carboxy-2-pentenoyl-CoA <=> (3S)-3-Hydroxyadipyl-CoA. 5-Carboxy-2-pentenoyl-CoA + H2O <=> (3S)-3-Hydroxyadipyl-CoA (R06942, EC 4.2.1.17). Catalysed by enoyl-CoA hydratase: ECHS1; enoyl-CoA hydratase / 3-hydroxyacyl-CoA dehydrogenase / 3,2-trans-enoyl-CoA isomerase: EHHADH; enoyl-CoA hydratase / long-chain 3-hydroxyacyl-CoA dehydrogenase: HADHA.
* (3S)-3-Hydroxyadipyl-CoA <=> 3-Oxoadipyl-CoA. (3S)-3-Hydroxyadipyl-CoA + NAD+ <=> 3-Oxoadipyl-CoA + NADH + H+ (R06941, EC 1.1.1.35). Catalysed by 3-hydroxyacyl-CoA dehydrogenase: HADH; enoyl-CoA hydratase / 3-hydroxyacyl-CoA dehydrogenase / 3,2-trans-enoyl-CoA isomerase: EHHADH.
* Oxaloacetate <=> L-Aspartate. L-Aspartate + 2-Oxoglutarate <=> Oxaloacetate + L-Glutamate (R00355, EC 2.6.1.1). Catalysed by aspartate aminotransferase, mitochondrial: GOT2 (123855401).
* Acetate <=> Acetyl-CoA. ATP + Acetate + CoA <=> AMP + Diphosphate + Acetyl-CoA (R00235, EC 6.2.1.1). Catalysed by acetyl-CoA synthetase: ACSS1 (123851490), ACSS2 (123851712).
* (2R)-3-Sulfolactate <=> 3-Sulfopyruvate. (2R)-3-Sulfolactate + NAD+ <=> 3-Sulfopyruvate + NADH + H+ (R07136, EC 1.1.1.37). Catalysed by malate dehydrogenase: MDH1.
* 3-Oxopropanoate <=> Acetyl-CoA. 3-Oxopropanoate + CoA + NAD+ <=> Acetyl-CoA + CO2 + NADH + H+ (R00705, EC 1.2.1.18, 1.2.1.27). Catalysed by malonate-semialdehyde dehydrogenase (acetylating) / methylmalonate-semialdehyde dehydrogenase: ALDH6A1 (123861778).
* 3-Oxopropanoate <=> Acetyl-CoA. 3-Oxopropanoate + CoA + NADP+ <=> Acetyl-CoA + CO2 + NADPH + H+ (R00706, EC 1.2.1.18). Catalysed by malonate-semialdehyde dehydrogenase (acetylating) / methylmalonate-semialdehyde dehydrogenase: ALDH6A1.
* Glycerone <=> Glycerone phosphate. ATP + Glycerone <=> ADP + Glycerone phosphate (R01011, EC 2.7.1.29). Catalysed by triose/dihydroxyacetone kinase / FAD-AMP lyase (cyclizing): TKFC (123857092).
* D-Fructose 6-phosphate <=> D-Fructose 1,6-bisphosphate. ATP + D-Fructose 6-phosphate <=> ADP + D-Fructose 1,6-bisphosphate (R00756, EC 2.7.1.11). Catalysed by 6-phosphofructokinase 1: PFKM (123843800), PFKP (123844268), PFKL (123863142).
* Acetaldehyde <=> Acetate. Acetaldehyde + NAD+ + H2O <=> Acetate + NADH + H+ (R00710, EC 1.2.1.3). Catalysed by aldehyde dehydrogenase (NAD+): ALDH3A2 (123840586), 123847815, ALDH1B1 (123849808), ALDH2 (123853072), ALDH16A1 (123855858); aldehyde dehydrogenase family 9 member A1: ALDH9A1 (123845908); aldehyde dehydrogenase family 7 member A1: ALDH7A1 (123854077).
* Acetaldehyde <=> Acetate. Acetaldehyde + NADP+ + H2O <=> Acetate + NADPH + H+ (R00711, EC 1.2.1.5). Catalysed by aldehyde dehydrogenase (NAD(P)+): ALDH3A1 (123853583), 123856339, 123856881.
* Ethylene oxide <=> Ethylene glycol. Ethylene oxide + H2O <=> Ethylene glycol (R05842, EC 3.3.2.10). Catalysed by soluble epoxide hydrolase / lipid-phosphate phosphatase: EPHX2 (123848050).
* Glycolate <=> Glyoxylate. Glycolate + NADP+ <=> Glyoxylate + NADPH + H+ (R00465, EC 1.1.1.79). Catalysed by glyoxylate/hydroxypyruvate reductase: GRHPR.
* Glycolate <=> Glyoxylate. Glycolate + Oxygen <=> Glyoxylate + Hydrogen peroxide (R00475, EC 1.1.3.15). Catalysed by (S)-2-hydroxy-acid oxidase: HAO1 (123851563), HAO2 (123858256).
* Succinate <=> Succinyl-CoA. ITP + Succinate + CoA <=> IDP + Orthophosphate + Succinyl-CoA (R00727, EC 6.2.1.4). Catalysed by succinyl-CoA synthetase alpha subunit: SUCLG1 (123851125); succinyl-CoA synthetase beta subunit: SUCLG2 (123833648), SUCLA2 (123839726).
* Fumarate + Acetoacetate <=> 4-Fumarylacetoacetate. Acetoacetate + Fumarate <=> 4-Fumarylacetoacetate + H2O (R01364, EC 3.7.1.2). Catalysed by fumarylacetoacetase: FAH (123860821).
* Pyruvate <=> Phosphoenolpyruvate. ATP + Pyruvate <=> ADP + Phosphoenolpyruvate (R00200, EC 2.7.1.40). Catalysed by pyruvate kinase: 123863301.
* Pyruvate <=> Acetyl-CoA. Pyruvate + CoA + NAD+ <=> Acetyl-CoA + CO2 + NADH + H+ (R00209, EC 1.2.1.104). Catalysed by pyruvate dehydrogenase E1 component subunit alpha: PDHA1 (123844794), PDHA2 (123847582); pyruvate dehydrogenase E1 component subunit beta: PDHB (123833678); dihydrolipoyl dehydrogenase: DLD (123835706); pyruvate dehydrogenase E2 component (dihydrolipoyllysine-residue acetyltransferase): DLAT (123857805).
* Succinate semialdehyde <=> Succinate. Succinate semialdehyde + NAD+ + H2O <=> Succinate + NADH + H+ (R00713, EC 1.2.1.24). Catalysed by succinate-semialdehyde dehydrogenase: ALDH5A1 (123837176).
* Oxaloacetate <=> Phosphoenolpyruvate. GTP + Oxaloacetate <=> GDP + Phosphoenolpyruvate + CO2 (R00431, EC 4.1.1.32). Catalysed by phosphoenolpyruvate carboxykinase (GTP): PCK1 (123851916), PCK2 (123861457).
* Oxaloacetate <=> Phosphoenolpyruvate. ITP + Oxaloacetate <=> IDP + Phosphoenolpyruvate + CO2 (R00726, EC 4.1.1.32). Catalysed by phosphoenolpyruvate carboxykinase (GTP): PCK1, PCK2.
* L-Glutamate <=> 2-Oxoglutarate. L-Glutamate + NAD+ + H2O <=> 2-Oxoglutarate + Ammonia + NADH + H+ (R00243, EC 1.4.1.3). Catalysed by glutamate dehydrogenase (NAD(P)+): GLUD1.
* 2-Oxoglutarate <=> Succinyl-CoA. 2-Oxoglutarate + CoA + NAD+ <=> Succinyl-CoA + CO2 + NADH + H+ (R08549, EC 1.2.1.105). Catalysed by 2-oxoglutarate dehydrogenase E1 component: OGDH (123835766), OGDHL (123845510); dihydrolipoyl dehydrogenase: DLD; 2-oxoglutarate dehydrogenase E2 component (dihydrolipoamide succinyltransferase): DLST (123861789).
* L-Glutamate <=> 4-Aminobutanoate. L-Glutamate <=> 4-Aminobutanoate + CO2 (R00261, EC 4.1.1.15). Catalysed by glutamate decarboxylase: GAD1 (123838411), GAD2 (123841821), 123853227.
* 4-Aminobutanoate <=> Succinate semialdehyde. 4-Aminobutanoate + 2-Oxoglutarate <=> Succinate semialdehyde + L-Glutamate (R01648, EC 2.6.1.19). Catalysed by 4-aminobutyrate aminotransferase / (S)-3-amino-2-methylpropionate transaminase: ABAT (123844442).
* L-Glutamate <=> L-Glutamyl-tRNA(Glu). tRNA(Glu) + L-Glutamate + ATP <=> L-Glutamyl-tRNA(Glu) + Diphosphate + AMP (R05578, EC 6.1.1.17). Catalysed by glutamyl-tRNA synthetase: EARS2 (123844552); bifunctional glutamyl/prolyl-tRNA synthetase: EPRS1 (123845935).
* 5-Aminolevulinate <=> Porphobilinogen. 2 5-Aminolevulinate <=> Porphobilinogen + 2 H2O (R00036, EC 4.2.1.24). Catalysed by porphobilinogen synthase: ALAD (123849925).
* Porphobilinogen <=> Hydroxymethylbilane. 4 Porphobilinogen + H2O <=> Hydroxymethylbilane + 4 Ammonia (R00084, EC 2.5.1.61). Catalysed by hydroxymethylbilane synthase: HMBS (123857742).
* Hydroxymethylbilane <=> Uroporphyrinogen III. Hydroxymethylbilane <=> Uroporphyrinogen III + H2O (R03165, EC 4.2.1.75). Catalysed by uroporphyrinogen-III synthase: UROS (123846944).
* Isocitrate <=> 2-Oxoglutarate. Isocitrate + NAD+ <=> 2-Oxoglutarate + CO2 + NADH + H+ (R00709, EC 1.1.1.41). Catalysed by isocitrate dehydrogenase (NAD+): IDH3G (123850792), IDH3B (123851629), IDH3A (123860812).
* D-Ribose 5-phosphate <=> 5-Phospho-alpha-D-ribose 1-diphosphate. ATP + D-Ribose 5-phosphate <=> AMP + 5-Phospho-alpha-D-ribose 1-diphosphate (R01049, EC 2.7.6.1). Catalysed by ribose-phosphate pyrophosphokinase: PRPS1L1 (123835978), PRPS2 (123844316), PRPS1 (123848592).
* L-Pipecolate <=> (S)-2,3,4,5-Tetrahydropyridine-2-carboxylate. L-Pipecolate + Oxygen <=> (S)-2,3,4,5-Tetrahydropyridine-2-carboxylate + Hydrogen peroxide (R02204, EC 1.5.3.7). Catalysed by sarcosine oxidase / L-pipecolate oxidase: PIPOX (123854341).
* L-2-Aminoadipate 6-semialdehyde <=> L-2-Aminoadipate. L-2-Aminoadipate 6-semialdehyde + NAD+ + H2O <=> L-2-Aminoadipate + NADH + H+ (R03102, EC 1.2.1.31). Catalysed by aldehyde dehydrogenase family 7 member A1: ALDH7A1.
* L-2-Aminoadipate 6-semialdehyde <=> L-2-Aminoadipate. L-2-Aminoadipate 6-semialdehyde + NADP+ + H2O <=> L-2-Aminoadipate + NADPH + H+ (R03103, EC 1.2.1.31). Catalysed by aldehyde dehydrogenase family 7 member A1: ALDH7A1.
* L-Serine <=> 5,10-Methylenetetrahydromethanopterin. L-Serine + 5,6,7,8-Tetrahydromethanopterin <=> 5,10-Methylenetetrahydromethanopterin + Glycine + H2O (R09099, EC 2.1.2.1). Catalysed by glycine hydroxymethyltransferase: SHMT2, SHMT1.
* 2-Phospho-D-glycerate <=> 3-Phospho-D-glycerate (R01518, EC 5.4.2.11). Catalysed by 2,3-bisphosphoglycerate-dependent phosphoglycerate mutase: PGAM2 (123835779), PGAM1 (123846722); bisphosphoglycerate/phosphoglycerate mutase: BPGM (123835283).
* alpha-D-Glucose 6-phosphate <=> beta-D-Fructose 6-phosphate (R02740, EC 5.3.1.9). Catalysed by glucose-6-phosphate isomerase: GPI.
* Homogentisate <=> 4-Maleylacetoacetate. Homogentisate + Oxygen <=> 4-Maleylacetoacetate (R02519, EC 1.13.11.5). Catalysed by homogentisate 1,2-dioxygenase: HGD (123862844).
* 4-Maleylacetoacetate <=> 4-Fumarylacetoacetate (R03181, EC 5.2.1.2). Catalysed by maleylacetoacetate isomerase: GSTZ1 (123861821).
* 3-Fumarylpyruvate <=> Fumarate + Pyruvate. 3-Fumarylpyruvate + H2O <=> Fumarate + Pyruvate (R01085, EC 3.7.1.5). Catalysed by acylpyruvate hydrolase: FAHD1 (123844347).
* S-(Hydroxymethyl)glutathione <=> S-Formylglutathione. S-(Hydroxymethyl)glutathione + NAD+ <=> S-Formylglutathione + NADH + H+ (R06983, EC 1.1.1.284). Catalysed by S-(hydroxymethyl)glutathione dehydrogenase / alcohol dehydrogenase: ADH5 (123848376).
* S-Formylglutathione <=> Formate. S-Formylglutathione + H2O <=> Formate + Glutathione (R00527, EC 3.1.2.12). Catalysed by S-formylglutathione hydrolase: ESD (123839730).
* 5-Methyltetrahydrofolate <=> 5,10-Methylenetetrahydrofolate. 5-Methyltetrahydrofolate + NADP+ <=> 5,10-Methylenetetrahydrofolate + NADPH + H+ (R01224, EC 1.5.1.53). Catalysed by methylenetetrahydrofolate reductase (NADPH): MTHFR (123860069).
* D-Gluconic acid <=> 6-Phospho-D-gluconate. ATP + D-Gluconic acid <=> ADP + 6-Phospho-D-gluconate (R01737, EC 2.7.1.12). Catalysed by gluconokinase: IDNK (123849594).
* Xanthine <=> Urate. Xanthine + NAD+ + H2O <=> Urate + NADH + H+ (R02103, EC 1.17.1.4). Catalysed by xanthine dehydrogenase/oxidase: XDH (123840773).
* Urate <=> 5-Hydroxyisourate. Urate + Oxygen + H2O <=> 5-Hydroxyisourate + Hydrogen peroxide (R02106, EC 1.7.3.3). Catalysed by urate oxidase: 123860322.
* 5-Hydroxyisourate <=> 5-Hydroxy-2-oxo-4-ureido-2,5-dihydro-1H-imidazole-5-carboxylate. 5-Hydroxyisourate + H2O <=> 5-Hydroxy-2-oxo-4-ureido-2,5-dihydro-1H-imidazole-5-carboxylate (R06601, EC 3.5.2.17). Catalysed by 5-hydroxyisourate hydrolase: 123855139.
* Allantoate <=> (S)-Ureidoglycolate + Urea. Allantoate + H2O <=> (S)-Ureidoglycolate + Urea (R02422, EC 3.5.3.4). Catalysed by allantoicase: ALLC (123850699).
* Ammonia <=> L-Glutamine. ATP + L-Glutamate + Ammonia <=> ADP + Orthophosphate + L-Glutamine (R00253, EC 6.3.1.2). Catalysed by glutamine synthetase: GLUL (123846145).
* 1,3,7-Trimethyluric acid <=> 3,6,8-Trimethylallantoin. 1,3,7-Trimethyluric acid + Oxygen + 2 H2O <=> 3,6,8-Trimethylallantoin + CO2 + Hydrogen peroxide (R07981, EC 1.7.3.3). Catalysed by urate oxidase: 123860322.
* 3'-Phosphoadenylyl sulfate <=> Adenylyl sulfate. 3'-Phosphoadenylyl sulfate + H2O <=> Adenylyl sulfate + Orthophosphate (R00508, EC 3.1.3.7). Catalysed by 3'(2'), 5'-bisphosphate nucleotidase: BPNT1 (123845934); Golgi-resident PAP phosphatase: BPNT2 (123859051).
* Sulfite <=> Sulfate. Sulfite + Oxygen + H2O <=> Sulfate + Hydrogen peroxide (R00533, EC 1.8.3.1). Catalysed by sulfite oxidase: SUOX (123843649).
* Hydrogen sulfide <=> S-Sulfanylglutathione. Hydrogen sulfide + Glutathione + Quinone <=> S-Sulfanylglutathione + Hydroquinone (R11929, EC 1.8.5.8). Catalysed by eukaryotic sulfide quinone oxidoreductase: SQOR (123861248).
* S-Sulfanylglutathione <=> Sulfite. S-Sulfanylglutathione + Oxygen + H2O <=> Glutathione + Sulfite (R08678, EC 1.13.11.18). Catalysed by sulfur dioxygenase: ETHE1 (123855720).
* Methanethiol <=> Hydrogen sulfide. Methanethiol + Oxygen + H2O <=> Hydrogen sulfide + Formaldehyde + Hydrogen peroxide (R01851, EC 1.8.3.4). Catalysed by methanethiol oxidase: SELENBP1 (123859113).
* Thiosulfate <=> Sulfite. Thiosulfate + Cyanide ion <=> Sulfite + Thiocyanate (R01931, EC 2.8.1.1). Catalysed by thiosulfate/3-mercaptopyruvate sulfurtransferase: MPST (123843291), TST (123843292).
* Carbamoyl phosphate <=> Ammonia + CO2. 2 ATP + Ammonia + CO2 + H2O <=> 2 ADP + Orthophosphate + Carbamoyl phosphate (R00149, EC 6.3.4.16). Catalysed by carbamoyl-phosphate synthase (ammonia): CPS1 (123838898).
* D-Glucose 1-phosphate <=> UDP-glucose. UTP + D-Glucose 1-phosphate <=> Diphosphate + UDP-glucose (R00289, EC 2.7.7.9). Catalysed by UTP--glucose-1-phosphate uridylyltransferase: UGP2 (123851248).
* UDP-glucose <=> UDP-glucuronate. UDP-glucose + H2O + 2 NAD+ <=> UDP-glucuronate + 2 NADH + 2 H+ (R00286, EC 1.1.1.22). Catalysed by UDPglucose 6-dehydrogenase: UGDH (123848633).
* O-Phospho-L-serine <=> L-Serine. O-Phospho-L-serine + H2O <=> L-Serine + Orthophosphate (R00582, EC 3.1.3.3). Catalysed by phosphoserine phosphatase: PSPH (123844689).
* Ethanol <=> Acetaldehyde. Ethanol + NADP+ <=> Acetaldehyde + NADPH + H+ (R00746, EC 1.1.1.2). Catalysed by alcohol dehydrogenase (NADP+): AKR1A1 (123859664).
* Ethanol <=> Acetaldehyde. Ethanol + NAD+ <=> Acetaldehyde + NADH + H+ (R00754, EC 1.1.1.1). Catalysed by S-(hydroxymethyl)glutathione dehydrogenase / alcohol dehydrogenase: ADH5.
* D-Fructose <=> D-Fructose 1-phosphate. ATP + D-Fructose <=> ADP + D-Fructose 1-phosphate (R00866, EC 2.7.1.3). Catalysed by ketohexokinase: KHK (123850907).
* D-Fructose 1-phosphate <=> Glycerone phosphate. D-Fructose 1-phosphate <=> Glycerone phosphate + D-Glyceraldehyde (R02568, EC 4.1.2.13). Catalysed by fructose-bisphosphate aldolase, class I: ALDOA, ALDOB, ALDOC.
* alpha-D-Glucose <=> beta-D-Glucose (R01602, EC 5.1.3.3). Catalysed by aldose 1-epimerase: GALM (123850998).
* D-Glucono-1,5-lactone <=> D-Gluconic acid. D-Glucono-1,5-lactone + H2O <=> D-Gluconic acid (R01519, EC 3.1.1.17). Catalysed by gluconolactonase: RGN (123845867).
* beta-D-Glucose <=> beta-D-Glucose 6-phosphate. ATP + beta-D-Glucose <=> ADP + beta-D-Glucose 6-phosphate (R01600, EC 2.7.1.1, 2.7.1.2). Catalysed by hexokinase: HKDC1 (123845473), HK1 (123846501), HK2 (123851136), HK3 (123861459); glucokinase: GCK (123836038).
* beta-D-Glucose <=> beta-D-Glucose 6-phosphate. beta-D-Glucose + ADP <=> beta-D-Glucose 6-phosphate + AMP (R09086, EC 2.7.1.147). Catalysed by ADP-dependent glucokinase: ADPGK (123861031).
* alpha-D-Glucose <=> alpha-D-Glucose 6-phosphate. ATP + alpha-D-Glucose <=> ADP + alpha-D-Glucose 6-phosphate (R01786, EC 2.7.1.1, 2.7.1.2). Catalysed by hexokinase: HKDC1, HK1, HK2, HK3; glucokinase: GCK.
* alpha-D-Glucose <=> alpha-D-Glucose 6-phosphate. alpha-D-Glucose + ADP <=> alpha-D-Glucose 6-phosphate + AMP (R09085, EC 2.7.1.147). Catalysed by ADP-dependent glucokinase: ADPGK.
* D-Glucose 1-phosphate <=> alpha-D-Glucose 6-phosphate (R00959, EC 5.4.2.2). Catalysed by phosphoglucomutase: PGM1 (123859534); phosphoglucomutase / phosphopentomutase: PGM2 (123848648).
* Butanoyl-CoA <=> Crotonoyl-CoA. Butanoyl-CoA + FAD <=> FADH2 + Crotonoyl-CoA (R01175, EC 1.3.8.1). Catalysed by butyryl-CoA dehydrogenase: ACADS (123852997).
* Benzoyl phosphate <=> Benzoate. Benzoyl phosphate + H2O <=> Benzoate + Orthophosphate (R01421, EC 3.6.1.7). Catalysed by acylphosphatase: ACYP2 (123851309), ACYP1 (123861796).
* Pyridoxamine <=> Pyridoxal. Pyridoxamine + H2O + Oxygen <=> Pyridoxal + Ammonia + Hydrogen peroxide (R01710, EC 1.4.3.5). Catalysed by pyridoxamine 5'-phosphate oxidase: PNPO (123854074).
* Pyridoxine <=> Pyridoxal. Pyridoxine + Oxygen <=> Pyridoxal + Hydrogen peroxide (R01711, EC 1.4.3.5). Catalysed by pyridoxamine 5'-phosphate oxidase: PNPO.
* L-Threonine <=> Glycine. L-Threonine <=> Glycine + Acetaldehyde (R00751, EC 4.1.2.48). Catalysed by threonine aldolase: 123853712.
* epsilon-Caprolactone <=> 6-Hydroxyhexanoic acid. epsilon-Caprolactone + H2O <=> 6-Hydroxyhexanoic acid (R03751, EC 3.1.1.17). Catalysed by gluconolactonase: RGN.
* 6-Hydroxyhexanoic acid <=> Adipate semialdehyde. 6-Hydroxyhexanoic acid + NADP+ <=> Adipate semialdehyde + NADPH + H+ (R05231, EC 1.1.1.2). Catalysed by alcohol dehydrogenase (NADP+): AKR1A1.
* 3-Hydroxy-3-(4-methylpent-3-en-1-yl)glutaryl-CoA <=> 7-Methyl-3-oxo-6-octenoyl-CoA. 3-Hydroxy-3-(4-methylpent-3-en-1-yl)glutaryl-CoA <=> 7-Methyl-3-oxo-6-octenoyl-CoA + Acetate (R08090, EC 4.1.3.4). Catalysed by hydroxymethylglutaryl-CoA lyase: HMGCLL1 (123837820), HMGCL (123859963).
* 3-Hydroxy-5-methylhex-4-enoyl-CoA <=> 5-Methyl-3-oxo-4-hexenoyl-CoA. 3-Hydroxy-5-methylhex-4-enoyl-CoA + NAD+ <=> 5-Methyl-3-oxo-4-hexenoyl-CoA + NADH + H+ (R08094, EC 1.1.1.35). Catalysed by 3-hydroxyacyl-CoA dehydrogenase: HADH.
* O-Phospho-L-serine <=> 3-Phosphonooxypyruvate. O-Phospho-L-serine + 2-Oxoglutarate <=> 3-Phosphonooxypyruvate + L-Glutamate (R04173, EC 2.6.1.52). Catalysed by phosphoserine aminotransferase: PSAT1 (123849587).
* Protoanemonin <=> cis-Acetylacrylate. Protoanemonin + H2O <=> cis-Acetylacrylate (R05510, EC 3.1.1.45). Catalysed by carboxymethylenebutenolidase: CMBL (123834390).
* cis-4-Carboxymethylenebut-2-en-4-olide <=> 2-Maleylacetate. cis-4-Carboxymethylenebut-2-en-4-olide + H2O <=> 2-Maleylacetate (R03893, EC 3.1.1.45). Catalysed by carboxymethylenebutenolidase: CMBL.
* Chloroacetaldehyde <=> Chloroacetic acid. Chloroacetaldehyde + NAD+ + H2O <=> Chloroacetic acid + NADH + H+ (R05286, EC 1.2.1.3). Catalysed by aldehyde dehydrogenase (NAD+): ALDH3A2, 123847815, ALDH1B1, ALDH2, ALDH16A1.
* trans-3-Chloro-2-propene-1-ol <=> trans-3-Chloroallyl aldehyde. trans-3-Chloro-2-propene-1-ol + NAD+ <=> trans-3-Chloroallyl aldehyde + NADH + H+ (R05233, EC 1.1.1.1). Catalysed by S-(hydroxymethyl)glutathione dehydrogenase / alcohol dehydrogenase: ADH5.
* trans-3-Chloroallyl aldehyde <=> trans-3-Chloroacrylic acid. trans-3-Chloroallyl aldehyde + H2O <=> trans-3-Chloroacrylic acid + 2 H+ (R05237, EC 1.2.1.3). Catalysed by aldehyde dehydrogenase (NAD+): ALDH3A2, 123847815, ALDH1B1, ALDH2, ALDH16A1.
* cis-3-Chloro-2-propene-1-ol <=> cis-3-Chloroallyl aldehyde. cis-3-Chloro-2-propene-1-ol + NAD+ <=> cis-3-Chloroallyl aldehyde + NADH + H+ (R05234, EC 1.1.1.1). Catalysed by S-(hydroxymethyl)glutathione dehydrogenase / alcohol dehydrogenase: ADH5.
* cis-3-Chloroallyl aldehyde <=> cis-3-Chloroacrylic acid. cis-3-Chloroallyl aldehyde + H2O <=> cis-3-Chloroacrylic acid + 2 H+ (R05238, EC 1.2.1.3). Catalysed by aldehyde dehydrogenase (NAD+): ALDH3A2, 123847815, ALDH1B1, ALDH2, ALDH16A1.
* Phenylacetaldehyde <=> Phenylacetic acid. Phenylacetaldehyde + NAD+ + H2O <=> Phenylacetic acid + NADH + H+ (R02536, EC 1.2.1.5). Catalysed by aldehyde dehydrogenase (NAD(P)+): ALDH3A1, 123856339, 123856881.
* Phenylacetaldehyde <=> Phenylacetic acid. Phenylacetaldehyde + NADP+ + H2O <=> Phenylacetic acid + NADPH + H+ (R02537, EC 1.2.1.5). Catalysed by aldehyde dehydrogenase (NAD(P)+): ALDH3A1, 123856339, 123856881.
* cis-2-Chloro-4-carboxymethylenebut-2-en-1,4-olide <=> 2-Chloromaleylacetate. cis-2-Chloro-4-carboxymethylenebut-2-en-1,4-olide + H2O <=> 2-Chloromaleylacetate (R05511, EC 3.1.1.45). Catalysed by carboxymethylenebutenolidase: CMBL.
* trans-4-Carboxymethylenebut-2-en-4-olide <=> 2-Maleylacetate. trans-4-Carboxymethylenebut-2-en-4-olide + H2O <=> 2-Maleylacetate (R06838, EC 3.1.1.45). Catalysed by carboxymethylenebutenolidase: CMBL.
* 2,5-Dichloro-carboxymethylenebut-2-en-4-olide <=> 2,5-Dichloro-4-oxohex-2-enedioate. 2,5-Dichloro-carboxymethylenebut-2-en-4-olide + H2O <=> 2,5-Dichloro-4-oxohex-2-enedioate (R06835, EC 3.1.1.45). Catalysed by carboxymethylenebutenolidase: CMBL.
* 1-Hydroxymethylnaphthalene <=> 1-Naphthaldehyde. 1-Hydroxymethylnaphthalene + NAD+ <=> 1-Naphthaldehyde + NADH + H+ (R06917, EC 1.1.1.1). Catalysed by S-(hydroxymethyl)glutathione dehydrogenase / alcohol dehydrogenase: ADH5.
* (2-Naphthyl)methanol <=> 2-Naphthaldehyde. (2-Naphthyl)methanol + NAD+ <=> 2-Naphthaldehyde + NADH + H+ (R06927, EC 1.1.1.1). Catalysed by S-(hydroxymethyl)glutathione dehydrogenase / alcohol dehydrogenase: ADH5.
* 2,4-Diamino-6-nitrotoluene <=> 4-Acetamido-2-amino-6-nitrotoluene. 2,4-Diamino-6-nitrotoluene + Acetyl-CoA <=> 4-Acetamido-2-amino-6-nitrotoluene + CoA (R08036, EC 2.3.1.5). Catalysed by arylamine N-acetyltransferase: 123847999.
* 5-Fluoromuconolactone <=> 2-Maleylacetate. 5-Fluoromuconolactone + H2O <=> 2-Maleylacetate + Hydrofluoric acid (R08120, EC 3.1.1.45). Catalysed by carboxymethylenebutenolidase: CMBL.
* 4-Fluoromuconolactone <=> 2-Maleylacetate. 4-Fluoromuconolactone + H2O <=> 2-Maleylacetate + Hydrofluoric acid (R08121, EC 3.1.1.45). Catalysed by carboxymethylenebutenolidase: CMBL.
* 2,3,5-Trichlorodienelactone <=> 2,3,5-Trichloromaleylacetate. 2,3,5-Trichlorodienelactone + H2O <=> 2,3,5-Trichloromaleylacetate (R09136, EC 3.1.1.45). Catalysed by carboxymethylenebutenolidase: CMBL.
* 3-Chloro-2-methyldienelactone <=> 3-Chloro-2-methylmaleylacetate. 3-Chloro-2-methyldienelactone + H2O <=> 3-Chloro-2-methylmaleylacetate (R09220, EC 3.1.1.45). Catalysed by carboxymethylenebutenolidase: CMBL.
* 2-Chloro-5-methyl-cis-dienelactone <=> 2-Chloro-5-methylmaleylacetate. 2-Chloro-5-methyl-cis-dienelactone + H2O <=> 2-Chloro-5-methylmaleylacetate (R09222, EC 3.1.1.45). Catalysed by carboxymethylenebutenolidase: CMBL.

[Other genes on the map]
* AMACR (123833897): alpha-methylacyl-CoA racemase [K01796; EC 5.1.99.4]
* FUOM (123846974): L-fucose mutarotase [K02431; EC 5.1.3.29]

[Modules complete in this genome]
* Pentose phosphate pathway, oxidative phase, glucose-6P => ribulose-5P (M00006)
* Pentose phosphate pathway, non-oxidative phase, fructose-6P => ribose-5P (M00007)
